Porphyrin and chlorophyll metabolism in Methylomonas koyamae
Subsystem of mko_bigg_model (xinlia/BuildGEM), a genome-scale metabolic model of Methylomonas koyamae. It holds 5 reactions.
The model file names no subsystems; reactions are grouped by the subsystem or pathway that their identifiers have in BiGG, VMH, KEGG or MetaCyc, so a group may be only a fragment of its pathway.

1. Precorrin-2 C20-methyltransferase (PC20M), EC 2.1.1.130
   S-Adenosyl-L-methionine + Dihydrosirohydrochlorin -> Precorrin 3 A + S-Adenosyl-L-homocysteine + H+  (cytosol)

2. Precorrin-3B C17-methyltransferase (PC17M), EC 2.1.1.131
   Precorrin 3B + S-Adenosyl-L-methionine -> Precorrin 4 + S-Adenosyl-L-homocysteine + 3 H+  (cytosol)

3. Precorrin-4 C11-methyltransferase (PC11M), EC 2.1.1.133
   S-Adenosyl-L-methionine + Precorrin 4 -> Precorrin 5 + S-Adenosyl-L-homocysteine + H+  (cytosol)

4. Uroporphyrinogen decarboxylase (uroporphyrinogen I) (UPPDC2), EC 4.1.1.37
   Uroporphyrinogen I + 4 H+ -> Coproporphyrinogen I + 4 CO2  (cytosol)

5. Precorrin-6A reductase (PC6AR), EC 1.3.1.54
   Precorrin 6A + H+ + NADPH -> Precorrin 6B + NADP+  (cytosol)